blankName (saracardoso/Metabolic_Models): Glucocorticoid biosynthesis
Organism: Homo sapiens
11 reactions and 8 genes.

1. MAR01979, EC 1.1.1.145
   NAD+ + pregnenolone → H+ + NADH + pregn-5-ene-3,20-dione  (cytosol)
   Genes: HSD3B1 or HSD3B2
   Evidence: PMID 2243100, 2770297, 1944309, 12832414 Closed in the default model.

2. MAR01980, EC 5.3.3.1
   pregn-5-ene-3,20-dione → progesterone  (cytosol)
   Genes: HSD3B1 or HSD3B2
   Evidence: PMID 2243100, 2770297, 1944309, 12832414 Closed in the default model.

3. MAR01981, EC 1.14.99.9
   H+ + NADPH + O2 + progesterone → 17alpha-hydroxyprogesterone + H2O + NADP+  (cytosol)
   Genes: CYP17A1
   Evidence: PMID 10406467

4. MAR01985, EC 1.14.99.-
   17alpha-hydroxyprogesterone + NADPH + O2 → 4-androstene-3,17-dione + acetate + H2O + NADP+  (cytosol)
   Genes: CYP17A1 or BCO2
   Evidence: PMID 7578007, 10049998, 10049998, 7578007 Closed in the default model.

5. MAR01988, EC 1.14.99.10
   17alpha-hydroxyprogesterone + H+ + NADPH + O2 → 11-deoxycortisol + H2O + NADP+  (cytosol)
   Genes: CYP21A2
   Evidence: PMID 3487786, 3038528

6. MAR01987, EC 1.14.99.-
   17alpha-hydroxyprogesterone + NADPH + O2 → 4-androstene-3,17-dione + acetate + H2O + NADP+  (endoplasmic reticulum)
   Genes: CYP17A1 or BCO2
   Evidence: PMID 7578007, 10049998, 10049998, 7578007 Closed in the default model.

7. MAR01995, EC 1.14.15.4
   11-deoxycortisol + H+ + NADPH + O2 → cortisol + H2O + NADP+  (mitochondria)
   Genes: CYP11B1 or CYP11B2
   Evidence: PMID 2592361, 1741400, 9536209 Closed in the default model.

8. MAR02000, EC 1.14.15.4, 1.14.99.-
   cortisol + H+ + 2 NADPH + O2 → 11beta-hydroxyandrost-4-ene-3,17-dione + acetate + 2 H2O + 2 NADP+  (mitochondria)
   Genes: CYP17A1 or CYP11B1 or CYP11B2 or BCO2
   Evidence: PMID 10049998

9. MAR01996, EC 1.1.1.146
   cortisol + NADP+ → cortisone + H+ + NADPH  (cytosol)
   Genes: HSD11B1
   Evidence: PMID 1885595

10. MAR01999, EC 1.14.15.4, 1.14.99.9
   cortisol + H+ + 2 NADPH + O2 → 11beta-hydroxyandrost-4-ene-3,17-dione + acetate + 2 H2O + 2 NADP+  (cytosol)
   Genes: CYP17A1 or CYP11B1 or CYP11B2 or BCO2
   Evidence: PMID 10049998

11. MAR02001, EC 1.14.15.4, 1.14.99.-
   cortisol + H+ + 2 NADPH + O2 → 11beta-hydroxyandrost-4-ene-3,17-dione + acetate + 2 H2O + 2 NADP+  (endoplasmic reticulum)
   Genes: CYP17A1 or CYP11B1 or CYP11B2 or BCO2
   Evidence: PMID 10049998 Closed in the default model.

Genes: HSD3B1, HSD3B2, CYP17A1, BCO2, CYP21A2, CYP11B1, CYP11B2, HSD11B1